Pyrimidine synthesis in Streptococcus pneumoniae GA40563
Subsystem of AGORA2 Streptococcus pneumoniae GA40563, a genome-scale metabolic model of Streptococcus pneumoniae GA40563, version 2.01. It holds 22 reactions and 15 genes.

- 2 ATP + L-glutamine + H2O + Bicarbonate -> 2 ADP + Carbamoyl phosphate + L-glutamate + 2 H+ + phosphate in the cytosol. Carbamoyl-Phosphate Synthase (Glutamine-Hydrolysing) (EC 6.3.5.5), encoded by 760806.3.1235_1.peg or 760806.3.1236_4.peg.
- L-aspartate + Carbamoyl phosphate -> N-Carbamoyl-L-aspartate + H+ + phosphate in the cytosol. aspartate carbamoyltransferase (EC 2.1.3.2), encoded by 760806.3.1237_5.peg.
- (S)-dihydroorotate + H2O <-> N-Carbamoyl-L-aspartate + H+ in the cytosol. Dihydroorotase (EC 3.5.2.3), encoded by 760806.3.1131_6.peg.
- ATP + L-glutamine + H2O + UTP -> ADP + CTP + L-glutamate + 2 H+ + phosphate in the cytosol. CTP Synthase (Glutamine) (EC 6.3.4.2), encoded by 760806.3.460_19.peg.
- (S)-dihydroorotate + Fumarate -> Orotate + Succinate in the cytosol. Fumarate dependent DHORD (EC 1.3.98.1), encoded by 760806.3.719_9.peg.
- Orotate + 5-Phospho-alpha-D-ribose 1-diphosphate -> Orotidine 5-phosphate + Diphosphate in the cytosol. Orotidine-5-phosphate pyrophosphate phosphoribosyltransferase (EC 2.4.2.10), encoded by 760806.3.656_13.peg.
- H+ + Orotidine 5-phosphate -> CO2 + UMP in the cytosol. Orotidine-5-Phosphate Decarboxylase (EC 4.1.1.23), encoded by 760806.3.655_14.peg.
- ATP + Uridine -> ADP + H+ + UMP in the cytosol. Uridine Kinase (ATP:Uridine) (EC 2.7.1.213, 2.7.1.48), encoded by CN30_RS09250.
- Cytidine + dCTP -> CMP + dCDP + H+ in the cytosol. cytidine kinase (dCTP:Cytidine) (EC 2.7.1.48), encoded by CN30_RS09250.
- Cytidine + dUTP -> CMP + dUDP + H+ in the cytosol. cytidine kinase (dUTP:Cytidine) (EC 2.7.1.48), encoded by CN30_RS09250.
- Cytidine + dATP -> CMP + dADP + H+ in the cytosol. cytidine kinase (dATP:Cytidine) (EC 2.7.1.48), encoded by CN30_RS09250.
- Cytidine + dGTP -> CMP + dGDP + H+ in the cytosol. cytidine kinase (dGTP:Cytidine) (EC 2.7.1.48), encoded by CN30_RS09250.
- Cytidine + dTTP -> CMP + dTDP + H+ in the cytosol. cytidine kinase (dTTP:Cytidine) (EC 2.7.1.48), encoded by CN30_RS09250.
- GTP + Uridine -> GDP + H+ + UMP in the cytosol. uridine kinase (GTP:Uridine) (EC 2.7.1.48), encoded by CN30_RS09250.
- ITP(3-) + Uridine -> H+ + IDP(3-) + UMP in the cytosol. uridine kinase (ITP:Uridine) (EC 2.7.1.48), encoded by CN30_RS09250.
- Uridine + UTP -> H+ + UDP + UMP in the cytosol. uridine kinase (UTP:Uridine) (EC 2.7.1.48), encoded by CN30_RS09250.
- dCTP + Uridine -> dCDP + H+ + UMP in the cytosol. uridine kinase (dCTP:Uridine) (EC 2.7.1.48), encoded by CN30_RS09250.
- dUTP + Uridine -> dUDP + H+ + UMP in the cytosol. uridine kinase (dUTP:Uridine) (EC 2.7.1.48), encoded by CN30_RS09250.
- dATP + Uridine -> dADP + H+ + UMP in the cytosol. uridine kinase (dATP:Uridine) (EC 2.7.1.48), encoded by CN30_RS09250.
- dGTP + Uridine -> dGDP + H+ + UMP in the cytosol. uridine kinase (dGTP:Uridine) (EC 2.7.1.48), encoded by CN30_RS09250.
- dTTP + Uridine -> dTDP + H+ + UMP in the cytosol. uridine kinase (dTTP:Uridine) (EC 2.7.1.48), encoded by CN30_RS09250.
- alpha-D-Ribose 5-phosphate + uracil <-> H2O + Pseudouridine 5-phosphate in the cytosol. yUMP synthetase (EC 4.2.1.70), encoded by (CN30_RS11065 and CN30_RS09255) or ((CN30_RS04925 or CN30_RS06660) and unknown genes and CN30_RS07855 and unknown gene and CN30_RS12275).